One subsystem of Path2Models BMID000000140810, a genome-scale metabolic model of Vibrio cholerae O1 str. 2010EL-1786: 3 reactions and 3 genes.
The model assigns no subsystems; reactions are grouped by the KEGG pathway of their KEGG reaction, so a group may be only a fragment of its pathway. Arrows are two-way because the pipeline did not curate directions.

1. 4-Maleylacetoacetate cis-trans-isomerase, EC 5.2.1.2
   4-maleylacetoacetate <-> 4-fumarylacetoacetate(2-)  (intracellular)
   Genes: Vch1786_I0849

2. 4-fumarylacetoacetate fumarylhydrolase, EC 3.7.1.2
   H2O + 4-fumarylacetoacetate(2-) <-> H(+) + acetoacetate + fumarate(2-)  (intracellular)
   Genes: Vch1786_I0848

3. Homogentisate:oxygen 1,2-oxidoreductase (decyclizing), EC 1.13.11.5
   H(+) + 4-maleylacetoacetate <-> homogentisate + dioxygen  (intracellular)
   Genes: Vch1786_I0847

Subsystem: Styrene degradation